# Cardiolipin Biosynthesis CL(20:2(11Z,14Z)/18:0/18:2(9Z,12Z)/20:5(5Z,8Z,11Z,14Z,17Z)) (SMP0693966)

Organism: Rattus norvegicus
Category: Metabolite Pathway / Metabolic
Propagated by homology from SMP02

## Description
Cardiolipin (CL) is an important component of the inner mitochondrial membrane where it constitutes about 20% of the total lipid composition. It is essential for the optimal function of numerous enzymes that are involved in mitochondrial energy metabolism (Wikipedia). Cardiolipin biosynthesis occurs mainly in the mitochondria, but there also exists an alternative synthesis route for CDP-diacylglycerol that takes place in the endoplasmic reticulum. This second route may supplement this pathway. All membrane-localized enzymes are coloured dark green in the image. First, dihydroxyacetone phosphate (or glycerone phosphate) from glycolysis is used by the cytosolic enzyme glycerol-3-phosphate dehydrogenase [NAD(+)] to synthesize sn-glycerol 3-phosphate. Second, the mitochondrial outer membrane enzyme glycerol-3-phosphate acyltransferase esterifies an acyl-group to the sn-1 position of sn-glycerol 3-phosphate to form 1-acyl-sn-glycerol 3-phosphate (lysophosphatidic acid or LPA). Third, the enzyme 1-acyl-sn-glycerol-3-phosphate acyltransferase converts LPA into phosphatidic acid (PA or 1,2-diacyl-sn-glycerol 3-phosphate) by esterifying an acyl-group to the sn-2 position of the glycerol backbone. PA is then transferred to the inner mitochondrial membrane to continue cardiolipin synthesis. Fourth, magnesium-dependent phosphatidate cytidylyltransferase catalyzes the conversion of PA into CDP-diacylglycerol. Fifth, CDP-diacylglycerol--glycerol-3-phosphate 3-phosphatidyltransferase synthesizes phosphatidylglycerophosphate (PGP). Sixth, phosphatidylglycerophosphatase and protein-tyrosine phosphatase dephosphorylates PGP to form phosphatidylglycerol (PG). Last, cardiolipin synthase catalyzes the synthesis of cardiolipin by transferring a phosphatidyl group from a second CDP-diacylglycerol to PG. It requires a divalent metal cation cofactor.

## References
PMID 15057822, PMID 22673903, PMID 15489334, PMID 15632090